Methionine and cysteine metabolism in Staphylococcus aureus HI168
Subsystem of AGORA2 Staphylococcus aureus HI168, a genome-scale metabolic model of Staphylococcus aureus HI168, version 2.01. It holds 19 reactions and 21 genes.

reaction | equation | compartment | EC | gene rule | PMID
Methyltransferase | 5 Methyltetrahydropteroyltri L glutamate + S-Adenosyl-L-homocysteine + proton <-> S-Adenosyl-L-methionine + Tetrahydropteroyltri L glutamate | cytosol | 2.1.1.- | SW7_RS08730 | -
S-adenosylhomocysteine nucleosidase reversible | S-Adenosyl-L-homocysteine + Water <-> Adenine + S-Ribosyl-L-homocysteine | cytosol | 3.2.2.9 | SW7_RS14790 and SW7_RS14790 | -
S-ribosylhomocysteine cleavage enzyme | S-Ribosyl-L-homocysteine -> 4,5-dihydroxy-2,3-pentanedione + L-homocysteine | cytosol | 4.4.1.21 | SW7_RS17820 | -
Cystathionine Beta-Synthase | L-homocysteine + L-serine -> L-cystathionine + Water | cytosol | 4.2.1.22 | 1157001.3.1000_8.peg or 1157001.3.1054_5.peg | -
Cystathionine G-Lyase | L-cystathionine + Water -> 2-Oxobutanoate + L-cysteine + Ammonium | cytosol | 4.4.1.1 | SW7_RS09115 | -
O-succinylhomoserine lyase (elimination), reversible | Water + O-Succinyl-L-homoserine <-> 2-Oxobutanoate + proton + Ammonium + Succinate | cytosol | 4.2.99.9 | SW7_RS08745 | -
O-succinylhomoserine lyase reversible | L-cysteine + O-Succinyl-L-homoserine <-> L-cystathionine + proton + Succinate | cytosol | 4.2.99.9 | SW7_RS08745 | -
cystathionine b-lyase | L-cystathionine + Water -> L-homocysteine + Ammonium + Pyruvate | cytosol | 4.4.1.8 | 1157001.3.921_18.peg | -
Methionine Synthase | 5-Methyltetrahydrofolate + L-homocysteine -> proton + L-methionine + 5,6,7,8-Tetrahydrofolate | cytosol | 2.1.1.13 | - | -
Methionine Adenosyltransferase | ATP + Water + L-methionine -> S-Adenosyl-L-methionine + hydrogenphosphate + Diphosphate | cytosol | 2.5.1.6 | SW7_RS15680 | -
L-methionine-S-oxide reductase, reversible | L-Methionine Sulfoxide + Reduced thioredoxin <-> Water + L-methionine + Oxidized thioredoxin | cytosol | 1.8.4.13, 1.8.4.14 | SW7_RS13640 or SW7_RS06720 | -
cysteine synthase (Thiosulfate) | O-Acetyl-L-serine + Reduced thioredoxin + thiosulfate(2-) <-> Acetate + L-cysteine + proton + Sulfite + Oxidized thioredoxin | cytosol | 2.5.1.47 | SW7_RS07545 or SW7_RS09395 | -
Cysteine Desulfhydrase | L-cysteine + Water -> Hydrogen sulfide + Ammonium + Pyruvate | cytosol | 4.4.1.1 | SW7_RS09115 or SW7_RS08740 | -
cysteine synthase | O-Acetyl-L-serine + Hydrogen sulfide -> Acetate + L-cysteine + proton | cytosol | 2.5.1.47 | 1157001.3.1000_8.peg or 1157001.3.1054_5.peg | -
O-Acetyl-L-homoserine succinate-lyase (adding cysteine) | O-Acetyl-L-homoserine + L-cysteine -> Acetate + L-cystathionine + proton | cytosol | 2.5.1.48 | 1157001.3.922.peg | -
5 methyltetrahydropteroyltriglutamate homocysteine S methyltransferase | 5 Methyltetrahydropteroyltri L glutamate + L-homocysteine -> L-methionine + Tetrahydropteroyltri L glutamate | cytosol | 2.1.1.14 | 1157001.3.919_18.peg | -
homoserine O-trans-acetylase | Acetyl-CoA + L-homoserine <-> O-Acetyl-L-homoserine + Coenzyme A | cytosol | 2.3.1.31 | 1157001.3.566.peg | -
Serine acetyltransferase (EC 2.3.1.30) | Acetyl-CoA + L-serine -> O-Acetyl-L-serine + Coenzyme A | cytosol | 2.3.1.30 | 1157001.3.1070_1.peg or 1157001.3.1866_3.peg | -
L-Serine Ammonia-Lyase Ec:4.3.1.17 | L-serine -> Ammonium + Pyruvate | cytosol | 4.3.1.17 | SW7_RS06080 and SW7_RS06085 | -

Genes: SW7_RS08730, SW7_RS14790, SW7_RS09115, SW7_RS08740, 1157001.3.1000_8.peg, 1157001.3.1054_5.peg, SW7_RS07545, SW7_RS09395, 1157001.3.921_18.peg, 1157001.3.566.peg, SW7_RS15680, 1157001.3.922.peg, SW7_RS13640, SW7_RS06720, 1157001.3.919_18.peg, SW7_RS17820, 1157001.3.1070_1.peg, 1157001.3.1866_3.peg, SW7_RS08745, SW7_RS06080, SW7_RS06085